Reactions with no subsystem in Komagataella phaffii GS115 (part 90 of 129)
Subsystem of modelPP_EST (edkerk/pcSecYeastSpecies), a genome-scale metabolic model of Komagataella phaffii GS115. It holds 18090 reactions and 849 genes.

reaction | equation | compartment | EC | gene rule | PMID
r_PAS_chr1-4_0304_peptide_translation | 1614 H2O + 807 ATP + 807 GTP + 7 L-Tyrosyl-tRNA(Tyr) + 56 L-Alanyl-tRNA(Ala) + 11 L-Arginyl-tRNA(Arg) + 20 L-Asparaginyl-tRNA(Asn) + 5 L-Cysteinyl-tRNA(Cys) + 10 L-Glutaminyl-tRNA(Gln) + 40 Glycyl-tRNA(Gly) + 8 L-Histidyl-tRNA(His) + 28 L-Isoleucyl-tRNA(Ile) + 33 L-Leucyl-tRNA(Leu) + 27 L-Lysine-tRNA (Lys) + 4 L-Methionyl-tRNA (Met) + 13 L-Phenylalanyl-tRNA(Phe) + 18 L-Prolyl-tRNA(Pro) + 26 L-Seryl-tRNA(Ser) + 18 L-Threonyl-tRNA(Thr) + L-Tryptophanyl-tRNA(Trp) + 36 L-Valyl-tRNA(Val) + 19 L-Aspartyl-tRNA(Asp) + 23 L-Glutamyl-tRNA(Glu) → 1614 H+ + 1614 Phosphate + 807 ADP + 807 GDP + 7 tRNA(Tyr) + 56 tRNA(Ala) + 11 tRNA(Arg) + 20 tRNA(Asn) + 5 tRNA(Cys) + 10 tRNA(Gln) + 40 tRNA(Gly) + 8 tRNA(His) + 28 tRNA(Ile) + 33 tRNA(Leu) + 27 tRNA(Lys) + 4 tRNA(Met) + 13 tRNA(Phe) + 18 tRNA(Pro) + 26 tRNA(Ser) + 18 tRNA(Thr) + tRNA(Trp) + 36 tRNA(Val) + 19 tRNA(Asp) + 23 tRNA (Glu) + PAS_chr1-4_0304_peptide | cytoplasm | - | - | -
r_PAS_chr1-4_0313_peptide_translation | 378 H2O + 189 ATP + 189 GTP + 7 L-Tyrosyl-tRNA(Tyr) + 8 L-Alanyl-tRNA(Ala) + 6 L-Arginyl-tRNA(Arg) + 5 L-Asparaginyl-tRNA(Asn) + 3 L-Glutaminyl-tRNA(Gln) + 9 Glycyl-tRNA(Gly) + L-Histidyl-tRNA(His) + 7 L-Isoleucyl-tRNA(Ile) + 4 L-Leucyl-tRNA(Leu) + 5 L-Lysine-tRNA (Lys) + 3 L-Methionyl-tRNA (Met) + 2 L-Phenylalanyl-tRNA(Phe) + 5 L-Prolyl-tRNA(Pro) + 5 L-Seryl-tRNA(Ser) + 5 L-Threonyl-tRNA(Thr) + 5 L-Tryptophanyl-tRNA(Trp) + 8 L-Valyl-tRNA(Val) + L-Aspartyl-tRNA(Asp) + 5 L-Glutamyl-tRNA(Glu) → 378 H+ + 378 Phosphate + 189 ADP + 189 GDP + 7 tRNA(Tyr) + 8 tRNA(Ala) + 6 tRNA(Arg) + 5 tRNA(Asn) + 3 tRNA(Gln) + 9 tRNA(Gly) + tRNA(His) + 7 tRNA(Ile) + 4 tRNA(Leu) + 5 tRNA(Lys) + 3 tRNA(Met) + 2 tRNA(Phe) + 5 tRNA(Pro) + 5 tRNA(Ser) + 5 tRNA(Thr) + 5 tRNA(Trp) + 8 tRNA(Val) + tRNA(Asp) + 5 tRNA (Glu) + PAS_chr1-4_0313_peptide | cytoplasm | - | - | -
r_PAS_chr1-4_0314_peptide_translation | 1422 H2O + 711 ATP + 711 GTP + 20 L-Tyrosyl-tRNA(Tyr) + 25 L-Alanyl-tRNA(Ala) + 11 L-Arginyl-tRNA(Arg) + 13 L-Asparaginyl-tRNA(Asn) + 5 L-Cysteinyl-tRNA(Cys) + 16 L-Glutaminyl-tRNA(Gln) + 19 Glycyl-tRNA(Gly) + 5 L-Histidyl-tRNA(His) + 25 L-Isoleucyl-tRNA(Ile) + 34 L-Leucyl-tRNA(Leu) + 35 L-Lysine-tRNA (Lys) + 9 L-Methionyl-tRNA (Met) + 21 L-Phenylalanyl-tRNA(Phe) + 10 L-Prolyl-tRNA(Pro) + 14 L-Seryl-tRNA(Ser) + 12 L-Threonyl-tRNA(Thr) + 5 L-Tryptophanyl-tRNA(Trp) + 20 L-Valyl-tRNA(Val) + 28 L-Aspartyl-tRNA(Asp) + 28 L-Glutamyl-tRNA(Glu) → 1422 H+ + 1422 Phosphate + 711 ADP + 711 GDP + 20 tRNA(Tyr) + 25 tRNA(Ala) + 11 tRNA(Arg) + 13 tRNA(Asn) + 5 tRNA(Cys) + 16 tRNA(Gln) + 19 tRNA(Gly) + 5 tRNA(His) + 25 tRNA(Ile) + 34 tRNA(Leu) + 35 tRNA(Lys) + 9 tRNA(Met) + 21 tRNA(Phe) + 10 tRNA(Pro) + 14 tRNA(Ser) + 12 tRNA(Thr) + 5 tRNA(Trp) + 20 tRNA(Val) + 28 tRNA(Asp) + 28 tRNA (Glu) + PAS_chr1-4_0314_peptide | cytoplasm | - | - | -
r_PAS_chr1-4_0324_peptide_translation | 4666 H2O + 2333 ATP + 2333 GTP + 43 L-Tyrosyl-tRNA(Tyr) + 54 L-Alanyl-tRNA(Ala) + 68 L-Arginyl-tRNA(Arg) + 59 L-Asparaginyl-tRNA(Asn) + 18 L-Cysteinyl-tRNA(Cys) + 46 L-Glutaminyl-tRNA(Gln) + 94 Glycyl-tRNA(Gly) + 28 L-Histidyl-tRNA(His) + 70 L-Isoleucyl-tRNA(Ile) + 101 L-Leucyl-tRNA(Leu) + 69 L-Lysine-tRNA (Lys) + 34 L-Methionyl-tRNA (Met) + 48 L-Phenylalanyl-tRNA(Phe) + 60 L-Prolyl-tRNA(Pro) + 73 L-Seryl-tRNA(Ser) + 69 L-Threonyl-tRNA(Thr) + 10 L-Tryptophanyl-tRNA(Trp) + 84 L-Valyl-tRNA(Val) + 74 L-Aspartyl-tRNA(Asp) + 64 L-Glutamyl-tRNA(Glu) → 4666 H+ + 4666 Phosphate + 2333 ADP + 2333 GDP + 43 tRNA(Tyr) + 54 tRNA(Ala) + 68 tRNA(Arg) + 59 tRNA(Asn) + 18 tRNA(Cys) + 46 tRNA(Gln) + 94 tRNA(Gly) + 28 tRNA(His) + 70 tRNA(Ile) + 101 tRNA(Leu) + 69 tRNA(Lys) + 34 tRNA(Met) + 48 tRNA(Phe) + 60 tRNA(Pro) + 73 tRNA(Ser) + 69 tRNA(Thr) + 10 tRNA(Trp) + 84 tRNA(Val) + 74 tRNA(Asp) + 64 tRNA (Glu) + PAS_chr1-4_0324_peptide | cytoplasm | - | - | -
r_PAS_chr1-4_0325_peptide_translation | 3702 H2O + 1851 ATP + 1851 GTP + 22 L-Tyrosyl-tRNA(Tyr) + 67 L-Alanyl-tRNA(Ala) + 34 L-Arginyl-tRNA(Arg) + 46 L-Asparaginyl-tRNA(Asn) + 10 L-Cysteinyl-tRNA(Cys) + 29 L-Glutaminyl-tRNA(Gln) + 61 Glycyl-tRNA(Gly) + 13 L-Histidyl-tRNA(His) + 71 L-Isoleucyl-tRNA(Ile) + 88 L-Leucyl-tRNA(Leu) + 52 L-Lysine-tRNA (Lys) + 34 L-Methionyl-tRNA (Met) + 38 L-Phenylalanyl-tRNA(Phe) + 38 L-Prolyl-tRNA(Pro) + 85 L-Seryl-tRNA(Ser) + 55 L-Threonyl-tRNA(Thr) + 5 L-Tryptophanyl-tRNA(Trp) + 70 L-Valyl-tRNA(Val) + 54 L-Aspartyl-tRNA(Asp) + 53 L-Glutamyl-tRNA(Glu) → 3702 H+ + 3702 Phosphate + 1851 ADP + 1851 GDP + 22 tRNA(Tyr) + 67 tRNA(Ala) + 34 tRNA(Arg) + 46 tRNA(Asn) + 10 tRNA(Cys) + 29 tRNA(Gln) + 61 tRNA(Gly) + 13 tRNA(His) + 71 tRNA(Ile) + 88 tRNA(Leu) + 52 tRNA(Lys) + 34 tRNA(Met) + 38 tRNA(Phe) + 38 tRNA(Pro) + 85 tRNA(Ser) + 55 tRNA(Thr) + 5 tRNA(Trp) + 70 tRNA(Val) + 54 tRNA(Asp) + 53 tRNA (Glu) + PAS_chr1-4_0325_peptide | cytoplasm | - | - | -
r_PAS_chr1-4_0329_peptide_translation | 574 H2O + 287 ATP + 287 GTP + 6 L-Tyrosyl-tRNA(Tyr) + 6 L-Alanyl-tRNA(Ala) + 5 L-Arginyl-tRNA(Arg) + 6 L-Asparaginyl-tRNA(Asn) + 2 L-Cysteinyl-tRNA(Cys) + 4 L-Glutaminyl-tRNA(Gln) + 8 Glycyl-tRNA(Gly) + 5 L-Histidyl-tRNA(His) + 13 L-Isoleucyl-tRNA(Ile) + 9 L-Leucyl-tRNA(Leu) + 11 L-Lysine-tRNA (Lys) + 2 L-Methionyl-tRNA (Met) + 9 L-Phenylalanyl-tRNA(Phe) + 11 L-Prolyl-tRNA(Pro) + 6 L-Seryl-tRNA(Ser) + 12 L-Threonyl-tRNA(Thr) + 2 L-Tryptophanyl-tRNA(Trp) + 9 L-Valyl-tRNA(Val) + 12 L-Aspartyl-tRNA(Asp) + 5 L-Glutamyl-tRNA(Glu) → 574 H+ + 574 Phosphate + 287 ADP + 287 GDP + 6 tRNA(Tyr) + 6 tRNA(Ala) + 5 tRNA(Arg) + 6 tRNA(Asn) + 2 tRNA(Cys) + 4 tRNA(Gln) + 8 tRNA(Gly) + 5 tRNA(His) + 13 tRNA(Ile) + 9 tRNA(Leu) + 11 tRNA(Lys) + 2 tRNA(Met) + 9 tRNA(Phe) + 11 tRNA(Pro) + 6 tRNA(Ser) + 12 tRNA(Thr) + 2 tRNA(Trp) + 9 tRNA(Val) + 12 tRNA(Asp) + 5 tRNA (Glu) + PAS_chr1-4_0329_peptide | cytoplasm | - | - | -
r_PAS_chr1-4_0338_peptide_translation | 2202 H2O + 1101 ATP + 1101 GTP + 22 L-Tyrosyl-tRNA(Tyr) + 57 L-Alanyl-tRNA(Ala) + 20 L-Arginyl-tRNA(Arg) + 13 L-Asparaginyl-tRNA(Asn) + 3 L-Cysteinyl-tRNA(Cys) + 30 L-Glutaminyl-tRNA(Gln) + 35 Glycyl-tRNA(Gly) + 14 L-Histidyl-tRNA(His) + 32 L-Isoleucyl-tRNA(Ile) + 43 L-Leucyl-tRNA(Leu) + 47 L-Lysine-tRNA (Lys) + 11 L-Methionyl-tRNA (Met) + 20 L-Phenylalanyl-tRNA(Phe) + 21 L-Prolyl-tRNA(Pro) + 36 L-Seryl-tRNA(Ser) + 32 L-Threonyl-tRNA(Thr) + 11 L-Tryptophanyl-tRNA(Trp) + 26 L-Valyl-tRNA(Val) + 39 L-Aspartyl-tRNA(Asp) + 38 L-Glutamyl-tRNA(Glu) → 2202 H+ + 2202 Phosphate + 1101 ADP + 1101 GDP + 22 tRNA(Tyr) + 57 tRNA(Ala) + 20 tRNA(Arg) + 13 tRNA(Asn) + 3 tRNA(Cys) + 30 tRNA(Gln) + 35 tRNA(Gly) + 14 tRNA(His) + 32 tRNA(Ile) + 43 tRNA(Leu) + 47 tRNA(Lys) + 11 tRNA(Met) + 20 tRNA(Phe) + 21 tRNA(Pro) + 36 tRNA(Ser) + 32 tRNA(Thr) + 11 tRNA(Trp) + 26 tRNA(Val) + 39 tRNA(Asp) + 38 tRNA (Glu) + PAS_chr1-4_0338_peptide | cytoplasm | - | - | -
r_PAS_chr1-4_0359_peptide_translation | 458 H2O + 229 ATP + 229 GTP + 5 L-Tyrosyl-tRNA(Tyr) + 2 L-Alanyl-tRNA(Ala) + 8 L-Arginyl-tRNA(Arg) + 9 L-Asparaginyl-tRNA(Asn) + 7 L-Cysteinyl-tRNA(Cys) + 5 L-Glutaminyl-tRNA(Gln) + 3 Glycyl-tRNA(Gly) + 2 L-Histidyl-tRNA(His) + 4 L-Isoleucyl-tRNA(Ile) + 9 L-Leucyl-tRNA(Leu) + 7 L-Lysine-tRNA (Lys) + 4 L-Methionyl-tRNA (Met) + 4 L-Phenylalanyl-tRNA(Phe) + 5 L-Prolyl-tRNA(Pro) + 7 L-Seryl-tRNA(Ser) + 8 L-Threonyl-tRNA(Thr) + 5 L-Valyl-tRNA(Val) + 10 L-Aspartyl-tRNA(Asp) + 10 L-Glutamyl-tRNA(Glu) → 458 H+ + 458 Phosphate + 229 ADP + 229 GDP + 5 tRNA(Tyr) + 2 tRNA(Ala) + 8 tRNA(Arg) + 9 tRNA(Asn) + 7 tRNA(Cys) + 5 tRNA(Gln) + 3 tRNA(Gly) + 2 tRNA(His) + 4 tRNA(Ile) + 9 tRNA(Leu) + 7 tRNA(Lys) + 4 tRNA(Met) + 4 tRNA(Phe) + 5 tRNA(Pro) + 7 tRNA(Ser) + 8 tRNA(Thr) + 5 tRNA(Val) + 10 tRNA(Asp) + 10 tRNA (Glu) + PAS_chr1-4_0359_peptide | cytoplasm | - | - | -
r_PAS_chr1-4_0367_peptide_translation | 1542 H2O + 771 ATP + 771 GTP + 23 L-Tyrosyl-tRNA(Tyr) + 21 L-Alanyl-tRNA(Ala) + 15 L-Arginyl-tRNA(Arg) + 15 L-Asparaginyl-tRNA(Asn) + 5 L-Cysteinyl-tRNA(Cys) + 10 L-Glutaminyl-tRNA(Gln) + 22 Glycyl-tRNA(Gly) + 19 L-Histidyl-tRNA(His) + 25 L-Isoleucyl-tRNA(Ile) + 44 L-Leucyl-tRNA(Leu) + 22 L-Lysine-tRNA (Lys) + 11 L-Methionyl-tRNA (Met) + 25 L-Phenylalanyl-tRNA(Phe) + 17 L-Prolyl-tRNA(Pro) + 21 L-Seryl-tRNA(Ser) + 22 L-Threonyl-tRNA(Thr) + 11 L-Tryptophanyl-tRNA(Trp) + 22 L-Valyl-tRNA(Val) + 20 L-Aspartyl-tRNA(Asp) + 15 L-Glutamyl-tRNA(Glu) → 1542 H+ + 1542 Phosphate + 771 ADP + 771 GDP + 23 tRNA(Tyr) + 21 tRNA(Ala) + 15 tRNA(Arg) + 15 tRNA(Asn) + 5 tRNA(Cys) + 10 tRNA(Gln) + 22 tRNA(Gly) + 19 tRNA(His) + 25 tRNA(Ile) + 44 tRNA(Leu) + 22 tRNA(Lys) + 11 tRNA(Met) + 25 tRNA(Phe) + 17 tRNA(Pro) + 21 tRNA(Ser) + 22 tRNA(Thr) + 11 tRNA(Trp) + 22 tRNA(Val) + 20 tRNA(Asp) + 15 tRNA (Glu) + PAS_chr1-4_0367_peptide | cytoplasm | - | - | -
r_PAS_chr1-4_0371_peptide_translation | 542 H2O + 271 ATP + 271 GTP + 5 L-Tyrosyl-tRNA(Tyr) + 9 L-Alanyl-tRNA(Ala) + 5 L-Arginyl-tRNA(Arg) + 6 L-Asparaginyl-tRNA(Asn) + 5 L-Glutaminyl-tRNA(Gln) + 6 Glycyl-tRNA(Gly) + L-Histidyl-tRNA(His) + 11 L-Isoleucyl-tRNA(Ile) + 15 L-Leucyl-tRNA(Leu) + 14 L-Lysine-tRNA (Lys) + 3 L-Methionyl-tRNA (Met) + 4 L-Phenylalanyl-tRNA(Phe) + 6 L-Prolyl-tRNA(Pro) + 4 L-Seryl-tRNA(Ser) + 9 L-Threonyl-tRNA(Thr) + 3 L-Tryptophanyl-tRNA(Trp) + 5 L-Valyl-tRNA(Val) + 5 L-Aspartyl-tRNA(Asp) + 19 L-Glutamyl-tRNA(Glu) → 542 H+ + 542 Phosphate + 271 ADP + 271 GDP + 5 tRNA(Tyr) + 9 tRNA(Ala) + 5 tRNA(Arg) + 6 tRNA(Asn) + 5 tRNA(Gln) + 6 tRNA(Gly) + tRNA(His) + 11 tRNA(Ile) + 15 tRNA(Leu) + 14 tRNA(Lys) + 3 tRNA(Met) + 4 tRNA(Phe) + 6 tRNA(Pro) + 4 tRNA(Ser) + 9 tRNA(Thr) + 3 tRNA(Trp) + 5 tRNA(Val) + 5 tRNA(Asp) + 19 tRNA (Glu) + PAS_chr1-4_0371_peptide | cytoplasm | - | - | -
r_PAS_chr1-4_0380_peptide_translation | 4066 H2O + 2033 ATP + 2033 GTP + 32 L-Tyrosyl-tRNA(Tyr) + 59 L-Alanyl-tRNA(Ala) + 47 L-Arginyl-tRNA(Arg) + 69 L-Asparaginyl-tRNA(Asn) + 11 L-Cysteinyl-tRNA(Cys) + 60 L-Glutaminyl-tRNA(Gln) + 42 Glycyl-tRNA(Gly) + 29 L-Histidyl-tRNA(His) + 57 L-Isoleucyl-tRNA(Ile) + 115 L-Leucyl-tRNA(Leu) + 64 L-Lysine-tRNA (Lys) + 25 L-Methionyl-tRNA (Met) + 41 L-Phenylalanyl-tRNA(Phe) + 34 L-Prolyl-tRNA(Pro) + 107 L-Seryl-tRNA(Ser) + 47 L-Threonyl-tRNA(Thr) + 5 L-Tryptophanyl-tRNA(Trp) + 56 L-Valyl-tRNA(Val) + 53 L-Aspartyl-tRNA(Asp) + 63 L-Glutamyl-tRNA(Glu) → 4066 H+ + 4066 Phosphate + 2033 ADP + 2033 GDP + 32 tRNA(Tyr) + 59 tRNA(Ala) + 47 tRNA(Arg) + 69 tRNA(Asn) + 11 tRNA(Cys) + 60 tRNA(Gln) + 42 tRNA(Gly) + 29 tRNA(His) + 57 tRNA(Ile) + 115 tRNA(Leu) + 64 tRNA(Lys) + 25 tRNA(Met) + 41 tRNA(Phe) + 34 tRNA(Pro) + 107 tRNA(Ser) + 47 tRNA(Thr) + 5 tRNA(Trp) + 56 tRNA(Val) + 53 tRNA(Asp) + 63 tRNA (Glu) + PAS_chr1-4_0380_peptide | cytoplasm | - | - | -
r_PAS_chr1-4_0381_peptide_translation | 4030 H2O + 2015 ATP + 2015 GTP + 36 L-Tyrosyl-tRNA(Tyr) + 52 L-Alanyl-tRNA(Ala) + 31 L-Arginyl-tRNA(Arg) + 62 L-Asparaginyl-tRNA(Asn) + 15 L-Cysteinyl-tRNA(Cys) + 33 L-Glutaminyl-tRNA(Gln) + 60 Glycyl-tRNA(Gly) + 24 L-Histidyl-tRNA(His) + 101 L-Isoleucyl-tRNA(Ile) + 128 L-Leucyl-tRNA(Leu) + 41 L-Lysine-tRNA (Lys) + 29 L-Methionyl-tRNA (Met) + 63 L-Phenylalanyl-tRNA(Phe) + 38 L-Prolyl-tRNA(Pro) + 74 L-Seryl-tRNA(Ser) + 62 L-Threonyl-tRNA(Thr) + 18 L-Tryptophanyl-tRNA(Trp) + 58 L-Valyl-tRNA(Val) + 44 L-Aspartyl-tRNA(Asp) + 38 L-Glutamyl-tRNA(Glu) → 4030 H+ + 4030 Phosphate + 2015 ADP + 2015 GDP + 36 tRNA(Tyr) + 52 tRNA(Ala) + 31 tRNA(Arg) + 62 tRNA(Asn) + 15 tRNA(Cys) + 33 tRNA(Gln) + 60 tRNA(Gly) + 24 tRNA(His) + 101 tRNA(Ile) + 128 tRNA(Leu) + 41 tRNA(Lys) + 29 tRNA(Met) + 63 tRNA(Phe) + 38 tRNA(Pro) + 74 tRNA(Ser) + 62 tRNA(Thr) + 18 tRNA(Trp) + 58 tRNA(Val) + 44 tRNA(Asp) + 38 tRNA (Glu) + PAS_chr1-4_0381_peptide | cytoplasm | - | - | -
r_PAS_chr1-4_0390_peptide_translation | 2294 H2O + 1147 ATP + 1147 GTP + 29 L-Tyrosyl-tRNA(Tyr) + 22 L-Alanyl-tRNA(Ala) + 27 L-Arginyl-tRNA(Arg) + 29 L-Asparaginyl-tRNA(Asn) + 6 L-Cysteinyl-tRNA(Cys) + 19 L-Glutaminyl-tRNA(Gln) + 30 Glycyl-tRNA(Gly) + 16 L-Histidyl-tRNA(His) + 35 L-Isoleucyl-tRNA(Ile) + 56 L-Leucyl-tRNA(Leu) + 47 L-Lysine-tRNA (Lys) + 10 L-Methionyl-tRNA (Met) + 18 L-Phenylalanyl-tRNA(Phe) + 19 L-Prolyl-tRNA(Pro) + 47 L-Seryl-tRNA(Ser) + 42 L-Threonyl-tRNA(Thr) + 9 L-Tryptophanyl-tRNA(Trp) + 36 L-Valyl-tRNA(Val) + 32 L-Aspartyl-tRNA(Asp) + 44 L-Glutamyl-tRNA(Glu) → 2294 H+ + 2294 Phosphate + 1147 ADP + 1147 GDP + 29 tRNA(Tyr) + 22 tRNA(Ala) + 27 tRNA(Arg) + 29 tRNA(Asn) + 6 tRNA(Cys) + 19 tRNA(Gln) + 30 tRNA(Gly) + 16 tRNA(His) + 35 tRNA(Ile) + 56 tRNA(Leu) + 47 tRNA(Lys) + 10 tRNA(Met) + 18 tRNA(Phe) + 19 tRNA(Pro) + 47 tRNA(Ser) + 42 tRNA(Thr) + 9 tRNA(Trp) + 36 tRNA(Val) + 32 tRNA(Asp) + 44 tRNA (Glu) + PAS_chr1-4_0390_peptide | cytoplasm | - | - | -
r_PAS_chr1-4_0392_peptide_translation | 906 H2O + 453 ATP + 453 GTP + L-Tyrosyl-tRNA(Tyr) + 13 L-Alanyl-tRNA(Ala) + 10 L-Arginyl-tRNA(Arg) + 3 L-Asparaginyl-tRNA(Asn) + 3 L-Cysteinyl-tRNA(Cys) + 15 L-Glutaminyl-tRNA(Gln) + 17 Glycyl-tRNA(Gly) + 4 L-Histidyl-tRNA(His) + 20 L-Isoleucyl-tRNA(Ile) + 27 L-Leucyl-tRNA(Leu) + 10 L-Lysine-tRNA (Lys) + 4 L-Methionyl-tRNA (Met) + 11 L-Phenylalanyl-tRNA(Phe) + 11 L-Prolyl-tRNA(Pro) + 19 L-Seryl-tRNA(Ser) + 13 L-Threonyl-tRNA(Thr) + 3 L-Tryptophanyl-tRNA(Trp) + 16 L-Valyl-tRNA(Val) + 11 L-Aspartyl-tRNA(Asp) + 15 L-Glutamyl-tRNA(Glu) → 906 H+ + 906 Phosphate + 453 ADP + 453 GDP + tRNA(Tyr) + 13 tRNA(Ala) + 10 tRNA(Arg) + 3 tRNA(Asn) + 3 tRNA(Cys) + 15 tRNA(Gln) + 17 tRNA(Gly) + 4 tRNA(His) + 20 tRNA(Ile) + 27 tRNA(Leu) + 10 tRNA(Lys) + 4 tRNA(Met) + 11 tRNA(Phe) + 11 tRNA(Pro) + 19 tRNA(Ser) + 13 tRNA(Thr) + 3 tRNA(Trp) + 16 tRNA(Val) + 11 tRNA(Asp) + 15 tRNA (Glu) + PAS_chr1-4_0392_peptide | cytoplasm | - | - | -
r_PAS_chr1-4_0393_peptide_translation | 1190 H2O + 595 ATP + 595 GTP + 5 L-Tyrosyl-tRNA(Tyr) + 33 L-Alanyl-tRNA(Ala) + 11 L-Arginyl-tRNA(Arg) + 7 L-Asparaginyl-tRNA(Asn) + 7 L-Cysteinyl-tRNA(Cys) + 7 L-Glutaminyl-tRNA(Gln) + 25 Glycyl-tRNA(Gly) + 5 L-Histidyl-tRNA(His) + 20 L-Isoleucyl-tRNA(Ile) + 24 L-Leucyl-tRNA(Leu) + 24 L-Lysine-tRNA (Lys) + 11 L-Methionyl-tRNA (Met) + 12 L-Phenylalanyl-tRNA(Phe) + 10 L-Prolyl-tRNA(Pro) + 15 L-Seryl-tRNA(Ser) + 11 L-Threonyl-tRNA(Thr) + L-Tryptophanyl-tRNA(Trp) + 27 L-Valyl-tRNA(Val) + 17 L-Aspartyl-tRNA(Asp) + 25 L-Glutamyl-tRNA(Glu) → 1190 H+ + 1190 Phosphate + 595 ADP + 595 GDP + 5 tRNA(Tyr) + 33 tRNA(Ala) + 11 tRNA(Arg) + 7 tRNA(Asn) + 7 tRNA(Cys) + 7 tRNA(Gln) + 25 tRNA(Gly) + 5 tRNA(His) + 20 tRNA(Ile) + 24 tRNA(Leu) + 24 tRNA(Lys) + 11 tRNA(Met) + 12 tRNA(Phe) + 10 tRNA(Pro) + 15 tRNA(Ser) + 11 tRNA(Thr) + tRNA(Trp) + 27 tRNA(Val) + 17 tRNA(Asp) + 25 tRNA (Glu) + PAS_chr1-4_0393_peptide | cytoplasm | - | - | -
r_PAS_chr1-4_0394_peptide_translation | 1982 H2O + 991 ATP + 991 GTP + 15 L-Tyrosyl-tRNA(Tyr) + 50 L-Alanyl-tRNA(Ala) + 11 L-Arginyl-tRNA(Arg) + 20 L-Asparaginyl-tRNA(Asn) + 13 L-Cysteinyl-tRNA(Cys) + 11 L-Glutaminyl-tRNA(Gln) + 59 Glycyl-tRNA(Gly) + 6 L-Histidyl-tRNA(His) + 18 L-Isoleucyl-tRNA(Ile) + 50 L-Leucyl-tRNA(Leu) + 14 L-Lysine-tRNA (Lys) + 19 L-Methionyl-tRNA (Met) + 33 L-Phenylalanyl-tRNA(Phe) + 22 L-Prolyl-tRNA(Pro) + 33 L-Seryl-tRNA(Ser) + 28 L-Threonyl-tRNA(Thr) + 16 L-Tryptophanyl-tRNA(Trp) + 41 L-Valyl-tRNA(Val) + 22 L-Aspartyl-tRNA(Asp) + 14 L-Glutamyl-tRNA(Glu) → 1982 H+ + 1982 Phosphate + 991 ADP + 991 GDP + 15 tRNA(Tyr) + 50 tRNA(Ala) + 11 tRNA(Arg) + 20 tRNA(Asn) + 13 tRNA(Cys) + 11 tRNA(Gln) + 59 tRNA(Gly) + 6 tRNA(His) + 18 tRNA(Ile) + 50 tRNA(Leu) + 14 tRNA(Lys) + 19 tRNA(Met) + 33 tRNA(Phe) + 22 tRNA(Pro) + 33 tRNA(Ser) + 28 tRNA(Thr) + 16 tRNA(Trp) + 41 tRNA(Val) + 22 tRNA(Asp) + 14 tRNA (Glu) + PAS_chr1-4_0394_peptide | cytoplasm | - | - | -
r_PAS_chr1-4_0417_peptide_translation | 2202 H2O + 1101 ATP + 1101 GTP + 22 L-Tyrosyl-tRNA(Tyr) + 32 L-Alanyl-tRNA(Ala) + 23 L-Arginyl-tRNA(Arg) + 22 L-Asparaginyl-tRNA(Asn) + 3 L-Cysteinyl-tRNA(Cys) + 14 L-Glutaminyl-tRNA(Gln) + 30 Glycyl-tRNA(Gly) + 9 L-Histidyl-tRNA(His) + 45 L-Isoleucyl-tRNA(Ile) + 49 L-Leucyl-tRNA(Leu) + 48 L-Lysine-tRNA (Lys) + 11 L-Methionyl-tRNA (Met) + 33 L-Phenylalanyl-tRNA(Phe) + 25 L-Prolyl-tRNA(Pro) + 39 L-Seryl-tRNA(Ser) + 26 L-Threonyl-tRNA(Thr) + 10 L-Tryptophanyl-tRNA(Trp) + 40 L-Valyl-tRNA(Val) + 36 L-Aspartyl-tRNA(Asp) + 33 L-Glutamyl-tRNA(Glu) → 2202 H+ + 2202 Phosphate + 1101 ADP + 1101 GDP + 22 tRNA(Tyr) + 32 tRNA(Ala) + 23 tRNA(Arg) + 22 tRNA(Asn) + 3 tRNA(Cys) + 14 tRNA(Gln) + 30 tRNA(Gly) + 9 tRNA(His) + 45 tRNA(Ile) + 49 tRNA(Leu) + 48 tRNA(Lys) + 11 tRNA(Met) + 33 tRNA(Phe) + 25 tRNA(Pro) + 39 tRNA(Ser) + 26 tRNA(Thr) + 10 tRNA(Trp) + 40 tRNA(Val) + 36 tRNA(Asp) + 33 tRNA (Glu) + PAS_chr1-4_0417_peptide | cytoplasm | - | - | -
r_PAS_chr1-4_0420_peptide_translation | 1182 H2O + 591 ATP + 591 GTP + 11 L-Tyrosyl-tRNA(Tyr) + 27 L-Alanyl-tRNA(Ala) + 15 L-Arginyl-tRNA(Arg) + 7 L-Asparaginyl-tRNA(Asn) + 2 L-Cysteinyl-tRNA(Cys) + 18 L-Glutaminyl-tRNA(Gln) + 31 Glycyl-tRNA(Gly) + 5 L-Histidyl-tRNA(His) + 15 L-Isoleucyl-tRNA(Ile) + 35 L-Leucyl-tRNA(Leu) + 15 L-Lysine-tRNA (Lys) + 4 L-Methionyl-tRNA (Met) + 14 L-Phenylalanyl-tRNA(Phe) + 11 L-Prolyl-tRNA(Pro) + 16 L-Seryl-tRNA(Ser) + 22 L-Threonyl-tRNA(Thr) + 7 L-Tryptophanyl-tRNA(Trp) + 20 L-Valyl-tRNA(Val) + 8 L-Aspartyl-tRNA(Asp) + 12 L-Glutamyl-tRNA(Glu) → 1182 H+ + 1182 Phosphate + 591 ADP + 591 GDP + 11 tRNA(Tyr) + 27 tRNA(Ala) + 15 tRNA(Arg) + 7 tRNA(Asn) + 2 tRNA(Cys) + 18 tRNA(Gln) + 31 tRNA(Gly) + 5 tRNA(His) + 15 tRNA(Ile) + 35 tRNA(Leu) + 15 tRNA(Lys) + 4 tRNA(Met) + 14 tRNA(Phe) + 11 tRNA(Pro) + 16 tRNA(Ser) + 22 tRNA(Thr) + 7 tRNA(Trp) + 20 tRNA(Val) + 8 tRNA(Asp) + 12 tRNA (Glu) + PAS_chr1-4_0420_peptide | cytoplasm | - | - | -
r_PAS_chr1-4_0421_peptide_translation | 1786 H2O + 893 ATP + 893 GTP + 10 L-Tyrosyl-tRNA(Tyr) + 37 L-Alanyl-tRNA(Ala) + 20 L-Arginyl-tRNA(Arg) + 24 L-Asparaginyl-tRNA(Asn) + 9 L-Cysteinyl-tRNA(Cys) + 17 L-Glutaminyl-tRNA(Gln) + 27 Glycyl-tRNA(Gly) + 13 L-Histidyl-tRNA(His) + 36 L-Isoleucyl-tRNA(Ile) + 32 L-Leucyl-tRNA(Leu) + 27 L-Lysine-tRNA (Lys) + 8 L-Methionyl-tRNA (Met) + 20 L-Phenylalanyl-tRNA(Phe) + 16 L-Prolyl-tRNA(Pro) + 31 L-Seryl-tRNA(Ser) + 28 L-Threonyl-tRNA(Thr) + L-Tryptophanyl-tRNA(Trp) + 32 L-Valyl-tRNA(Val) + 34 L-Aspartyl-tRNA(Asp) + 24 L-Glutamyl-tRNA(Glu) → 1786 H+ + 1786 Phosphate + 893 ADP + 893 GDP + 10 tRNA(Tyr) + 37 tRNA(Ala) + 20 tRNA(Arg) + 24 tRNA(Asn) + 9 tRNA(Cys) + 17 tRNA(Gln) + 27 tRNA(Gly) + 13 tRNA(His) + 36 tRNA(Ile) + 32 tRNA(Leu) + 27 tRNA(Lys) + 8 tRNA(Met) + 20 tRNA(Phe) + 16 tRNA(Pro) + 31 tRNA(Ser) + 28 tRNA(Thr) + tRNA(Trp) + 32 tRNA(Val) + 34 tRNA(Asp) + 24 tRNA (Glu) + PAS_chr1-4_0421_peptide | cytoplasm | - | - | -
r_PAS_chr1-4_0423_peptide_translation | 1466 H2O + 733 ATP + 733 GTP + 13 L-Tyrosyl-tRNA(Tyr) + 27 L-Alanyl-tRNA(Ala) + 21 L-Arginyl-tRNA(Arg) + 13 L-Asparaginyl-tRNA(Asn) + 3 L-Cysteinyl-tRNA(Cys) + 11 L-Glutaminyl-tRNA(Gln) + 28 Glycyl-tRNA(Gly) + 5 L-Histidyl-tRNA(His) + 26 L-Isoleucyl-tRNA(Ile) + 34 L-Leucyl-tRNA(Leu) + 24 L-Lysine-tRNA (Lys) + 11 L-Methionyl-tRNA (Met) + 15 L-Phenylalanyl-tRNA(Phe) + 13 L-Prolyl-tRNA(Pro) + 40 L-Seryl-tRNA(Ser) + 20 L-Threonyl-tRNA(Thr) + 6 L-Tryptophanyl-tRNA(Trp) + 22 L-Valyl-tRNA(Val) + 11 L-Aspartyl-tRNA(Asp) + 23 L-Glutamyl-tRNA(Glu) → 1466 H+ + 1466 Phosphate + 733 ADP + 733 GDP + 13 tRNA(Tyr) + 27 tRNA(Ala) + 21 tRNA(Arg) + 13 tRNA(Asn) + 3 tRNA(Cys) + 11 tRNA(Gln) + 28 tRNA(Gly) + 5 tRNA(His) + 26 tRNA(Ile) + 34 tRNA(Leu) + 24 tRNA(Lys) + 11 tRNA(Met) + 15 tRNA(Phe) + 13 tRNA(Pro) + 40 tRNA(Ser) + 20 tRNA(Thr) + 6 tRNA(Trp) + 22 tRNA(Val) + 11 tRNA(Asp) + 23 tRNA (Glu) + PAS_chr1-4_0423_peptide | cytoplasm | - | - | -
r_PAS_chr1-4_0425_peptide_translation | 1674 H2O + 837 ATP + 837 GTP + 7 L-Tyrosyl-tRNA(Tyr) + 32 L-Alanyl-tRNA(Ala) + 27 L-Arginyl-tRNA(Arg) + 20 L-Asparaginyl-tRNA(Asn) + 9 L-Cysteinyl-tRNA(Cys) + 10 L-Glutaminyl-tRNA(Gln) + 25 Glycyl-tRNA(Gly) + 9 L-Histidyl-tRNA(His) + 13 L-Isoleucyl-tRNA(Ile) + 45 L-Leucyl-tRNA(Leu) + 37 L-Lysine-tRNA (Lys) + 10 L-Methionyl-tRNA (Met) + 12 L-Phenylalanyl-tRNA(Phe) + 22 L-Prolyl-tRNA(Pro) + 26 L-Seryl-tRNA(Ser) + 30 L-Threonyl-tRNA(Thr) + 4 L-Tryptophanyl-tRNA(Trp) + 25 L-Valyl-tRNA(Val) + 25 L-Aspartyl-tRNA(Asp) + 30 L-Glutamyl-tRNA(Glu) → 1674 H+ + 1674 Phosphate + 837 ADP + 837 GDP + 7 tRNA(Tyr) + 32 tRNA(Ala) + 27 tRNA(Arg) + 20 tRNA(Asn) + 9 tRNA(Cys) + 10 tRNA(Gln) + 25 tRNA(Gly) + 9 tRNA(His) + 13 tRNA(Ile) + 45 tRNA(Leu) + 37 tRNA(Lys) + 10 tRNA(Met) + 12 tRNA(Phe) + 22 tRNA(Pro) + 26 tRNA(Ser) + 30 tRNA(Thr) + 4 tRNA(Trp) + 25 tRNA(Val) + 25 tRNA(Asp) + 30 tRNA (Glu) + PAS_chr1-4_0425_peptide | cytoplasm | - | - | -
r_PAS_chr1-4_0426_peptide_translation | 1250 H2O + 625 ATP + 625 GTP + 12 L-Tyrosyl-tRNA(Tyr) + 32 L-Alanyl-tRNA(Ala) + 7 L-Arginyl-tRNA(Arg) + 14 L-Asparaginyl-tRNA(Asn) + 4 L-Cysteinyl-tRNA(Cys) + 12 L-Glutaminyl-tRNA(Gln) + 23 Glycyl-tRNA(Gly) + L-Histidyl-tRNA(His) + 16 L-Isoleucyl-tRNA(Ile) + 26 L-Leucyl-tRNA(Leu) + 13 L-Lysine-tRNA (Lys) + 4 L-Methionyl-tRNA (Met) + 16 L-Phenylalanyl-tRNA(Phe) + 9 L-Prolyl-tRNA(Pro) + 32 L-Seryl-tRNA(Ser) + 13 L-Threonyl-tRNA(Thr) + 8 L-Tryptophanyl-tRNA(Trp) + 21 L-Valyl-tRNA(Val) + 31 L-Aspartyl-tRNA(Asp) + 18 L-Glutamyl-tRNA(Glu) → 1250 H+ + 1250 Phosphate + 625 ADP + 625 GDP + 12 tRNA(Tyr) + 32 tRNA(Ala) + 7 tRNA(Arg) + 14 tRNA(Asn) + 4 tRNA(Cys) + 12 tRNA(Gln) + 23 tRNA(Gly) + tRNA(His) + 16 tRNA(Ile) + 26 tRNA(Leu) + 13 tRNA(Lys) + 4 tRNA(Met) + 16 tRNA(Phe) + 9 tRNA(Pro) + 32 tRNA(Ser) + 13 tRNA(Thr) + 8 tRNA(Trp) + 21 tRNA(Val) + 31 tRNA(Asp) + 18 tRNA (Glu) + PAS_chr1-4_0426_peptide | cytoplasm | - | - | -
r_PAS_chr1-4_0429_peptide_translation | 1134 H2O + 567 ATP + 567 GTP + 7 L-Tyrosyl-tRNA(Tyr) + 15 L-Alanyl-tRNA(Ala) + 7 L-Arginyl-tRNA(Arg) + 18 L-Asparaginyl-tRNA(Asn) + 6 L-Cysteinyl-tRNA(Cys) + 11 L-Glutaminyl-tRNA(Gln) + 11 Glycyl-tRNA(Gly) + 8 L-Histidyl-tRNA(His) + 16 L-Isoleucyl-tRNA(Ile) + 29 L-Leucyl-tRNA(Leu) + 25 L-Lysine-tRNA (Lys) + 8 L-Methionyl-tRNA (Met) + 13 L-Phenylalanyl-tRNA(Phe) + 11 L-Prolyl-tRNA(Pro) + 18 L-Seryl-tRNA(Ser) + 18 L-Threonyl-tRNA(Thr) + 6 L-Tryptophanyl-tRNA(Trp) + 12 L-Valyl-tRNA(Val) + 20 L-Aspartyl-tRNA(Asp) + 24 L-Glutamyl-tRNA(Glu) → 1134 H+ + 1134 Phosphate + 567 ADP + 567 GDP + 7 tRNA(Tyr) + 15 tRNA(Ala) + 7 tRNA(Arg) + 18 tRNA(Asn) + 6 tRNA(Cys) + 11 tRNA(Gln) + 11 tRNA(Gly) + 8 tRNA(His) + 16 tRNA(Ile) + 29 tRNA(Leu) + 25 tRNA(Lys) + 8 tRNA(Met) + 13 tRNA(Phe) + 11 tRNA(Pro) + 18 tRNA(Ser) + 18 tRNA(Thr) + 6 tRNA(Trp) + 12 tRNA(Val) + 20 tRNA(Asp) + 24 tRNA (Glu) + PAS_chr1-4_0429_peptide | cytoplasm | - | - | -
r_PAS_chr1-4_0441_peptide_translation | 2854 H2O + 1427 ATP + 1427 GTP + 31 L-Tyrosyl-tRNA(Tyr) + 41 L-Alanyl-tRNA(Ala) + 28 L-Arginyl-tRNA(Arg) + 40 L-Asparaginyl-tRNA(Asn) + 12 L-Cysteinyl-tRNA(Cys) + 25 L-Glutaminyl-tRNA(Gln) + 47 Glycyl-tRNA(Gly) + 27 L-Histidyl-tRNA(His) + 42 L-Isoleucyl-tRNA(Ile) + 52 L-Leucyl-tRNA(Leu) + 41 L-Lysine-tRNA (Lys) + 16 L-Methionyl-tRNA (Met) + 36 L-Phenylalanyl-tRNA(Phe) + 40 L-Prolyl-tRNA(Pro) + 49 L-Seryl-tRNA(Ser) + 41 L-Threonyl-tRNA(Thr) + 11 L-Tryptophanyl-tRNA(Trp) + 45 L-Valyl-tRNA(Val) + 47 L-Aspartyl-tRNA(Asp) + 42 L-Glutamyl-tRNA(Glu) → 2854 H+ + 2854 Phosphate + 1427 ADP + 1427 GDP + 31 tRNA(Tyr) + 41 tRNA(Ala) + 28 tRNA(Arg) + 40 tRNA(Asn) + 12 tRNA(Cys) + 25 tRNA(Gln) + 47 tRNA(Gly) + 27 tRNA(His) + 42 tRNA(Ile) + 52 tRNA(Leu) + 41 tRNA(Lys) + 16 tRNA(Met) + 36 tRNA(Phe) + 40 tRNA(Pro) + 49 tRNA(Ser) + 41 tRNA(Thr) + 11 tRNA(Trp) + 45 tRNA(Val) + 47 tRNA(Asp) + 42 tRNA (Glu) + PAS_chr1-4_0441_peptide | cytoplasm | - | - | -
r_PAS_chr1-4_0445_peptide_translation | 650 H2O + 325 ATP + 325 GTP + 2 L-Tyrosyl-tRNA(Tyr) + 24 L-Alanyl-tRNA(Ala) + 5 L-Arginyl-tRNA(Arg) + 7 L-Asparaginyl-tRNA(Asn) + 5 L-Glutaminyl-tRNA(Gln) + 8 Glycyl-tRNA(Gly) + 2 L-Histidyl-tRNA(His) + 11 L-Isoleucyl-tRNA(Ile) + 15 L-Leucyl-tRNA(Leu) + 10 L-Lysine-tRNA (Lys) + 3 L-Methionyl-tRNA (Met) + 4 L-Phenylalanyl-tRNA(Phe) + 5 L-Prolyl-tRNA(Pro) + 17 L-Seryl-tRNA(Ser) + 6 L-Threonyl-tRNA(Thr) + 16 L-Valyl-tRNA(Val) + 6 L-Aspartyl-tRNA(Asp) + 16 L-Glutamyl-tRNA(Glu) → 650 H+ + 650 Phosphate + 325 ADP + 325 GDP + 2 tRNA(Tyr) + 24 tRNA(Ala) + 5 tRNA(Arg) + 7 tRNA(Asn) + 5 tRNA(Gln) + 8 tRNA(Gly) + 2 tRNA(His) + 11 tRNA(Ile) + 15 tRNA(Leu) + 10 tRNA(Lys) + 3 tRNA(Met) + 4 tRNA(Phe) + 5 tRNA(Pro) + 17 tRNA(Ser) + 6 tRNA(Thr) + 16 tRNA(Val) + 6 tRNA(Asp) + 16 tRNA (Glu) + PAS_chr1-4_0445_peptide | cytoplasm | - | - | -
r_PAS_chr1-4_0447_peptide_translation | 1902 H2O + 951 ATP + 951 GTP + 14 L-Tyrosyl-tRNA(Tyr) + 25 L-Alanyl-tRNA(Ala) + 20 L-Arginyl-tRNA(Arg) + 23 L-Asparaginyl-tRNA(Asn) + 11 L-Cysteinyl-tRNA(Cys) + 19 L-Glutaminyl-tRNA(Gln) + 31 Glycyl-tRNA(Gly) + 10 L-Histidyl-tRNA(His) + 35 L-Isoleucyl-tRNA(Ile) + 48 L-Leucyl-tRNA(Leu) + 22 L-Lysine-tRNA (Lys) + 10 L-Methionyl-tRNA (Met) + 20 L-Phenylalanyl-tRNA(Phe) + 19 L-Prolyl-tRNA(Pro) + 55 L-Seryl-tRNA(Ser) + 25 L-Threonyl-tRNA(Thr) + 5 L-Tryptophanyl-tRNA(Trp) + 37 L-Valyl-tRNA(Val) + 18 L-Aspartyl-tRNA(Asp) + 28 L-Glutamyl-tRNA(Glu) → 1902 H+ + 1902 Phosphate + 951 ADP + 951 GDP + 14 tRNA(Tyr) + 25 tRNA(Ala) + 20 tRNA(Arg) + 23 tRNA(Asn) + 11 tRNA(Cys) + 19 tRNA(Gln) + 31 tRNA(Gly) + 10 tRNA(His) + 35 tRNA(Ile) + 48 tRNA(Leu) + 22 tRNA(Lys) + 10 tRNA(Met) + 20 tRNA(Phe) + 19 tRNA(Pro) + 55 tRNA(Ser) + 25 tRNA(Thr) + 5 tRNA(Trp) + 37 tRNA(Val) + 18 tRNA(Asp) + 28 tRNA (Glu) + PAS_chr1-4_0447_peptide | cytoplasm | - | - | -
r_PAS_chr1-4_0448_peptide_translation | 778 H2O + 389 ATP + 389 GTP + 5 L-Tyrosyl-tRNA(Tyr) + 8 L-Alanyl-tRNA(Ala) + 6 L-Arginyl-tRNA(Arg) + 12 L-Asparaginyl-tRNA(Asn) + L-Cysteinyl-tRNA(Cys) + 10 L-Glutaminyl-tRNA(Gln) + 13 Glycyl-tRNA(Gly) + 2 L-Histidyl-tRNA(His) + 12 L-Isoleucyl-tRNA(Ile) + 27 L-Leucyl-tRNA(Leu) + 19 L-Lysine-tRNA (Lys) + 2 L-Methionyl-tRNA (Met) + 9 L-Phenylalanyl-tRNA(Phe) + 3 L-Prolyl-tRNA(Pro) + 11 L-Seryl-tRNA(Ser) + 14 L-Threonyl-tRNA(Thr) + 17 L-Valyl-tRNA(Val) + 12 L-Aspartyl-tRNA(Asp) + 11 L-Glutamyl-tRNA(Glu) → 778 H+ + 778 Phosphate + 389 ADP + 389 GDP + 5 tRNA(Tyr) + 8 tRNA(Ala) + 6 tRNA(Arg) + 12 tRNA(Asn) + tRNA(Cys) + 10 tRNA(Gln) + 13 tRNA(Gly) + 2 tRNA(His) + 12 tRNA(Ile) + 27 tRNA(Leu) + 19 tRNA(Lys) + 2 tRNA(Met) + 9 tRNA(Phe) + 3 tRNA(Pro) + 11 tRNA(Ser) + 14 tRNA(Thr) + 17 tRNA(Val) + 12 tRNA(Asp) + 11 tRNA (Glu) + PAS_chr1-4_0448_peptide | cytoplasm | - | - | -
r_PAS_chr1-4_0450_peptide_translation | 1222 H2O + 611 ATP + 611 GTP + 11 L-Tyrosyl-tRNA(Tyr) + 26 L-Alanyl-tRNA(Ala) + 7 L-Arginyl-tRNA(Arg) + 16 L-Asparaginyl-tRNA(Asn) + L-Cysteinyl-tRNA(Cys) + 9 L-Glutaminyl-tRNA(Gln) + 17 Glycyl-tRNA(Gly) + 4 L-Histidyl-tRNA(His) + 25 L-Isoleucyl-tRNA(Ile) + 28 L-Leucyl-tRNA(Leu) + 31 L-Lysine-tRNA (Lys) + 4 L-Methionyl-tRNA (Met) + 11 L-Phenylalanyl-tRNA(Phe) + 9 L-Prolyl-tRNA(Pro) + 19 L-Seryl-tRNA(Ser) + 14 L-Threonyl-tRNA(Thr) + 5 L-Tryptophanyl-tRNA(Trp) + 22 L-Valyl-tRNA(Val) + 19 L-Aspartyl-tRNA(Asp) + 27 L-Glutamyl-tRNA(Glu) → 1222 H+ + 1222 Phosphate + 611 ADP + 611 GDP + 11 tRNA(Tyr) + 26 tRNA(Ala) + 7 tRNA(Arg) + 16 tRNA(Asn) + tRNA(Cys) + 9 tRNA(Gln) + 17 tRNA(Gly) + 4 tRNA(His) + 25 tRNA(Ile) + 28 tRNA(Leu) + 31 tRNA(Lys) + 4 tRNA(Met) + 11 tRNA(Phe) + 9 tRNA(Pro) + 19 tRNA(Ser) + 14 tRNA(Thr) + 5 tRNA(Trp) + 22 tRNA(Val) + 19 tRNA(Asp) + 27 tRNA (Glu) + PAS_chr1-4_0450_peptide | cytoplasm | - | - | -
r_PAS_chr1-4_0458_peptide_translation | 2438 H2O + 1219 ATP + 1219 GTP + 17 L-Tyrosyl-tRNA(Tyr) + 47 L-Alanyl-tRNA(Ala) + 23 L-Arginyl-tRNA(Arg) + 24 L-Asparaginyl-tRNA(Asn) + 13 L-Cysteinyl-tRNA(Cys) + 20 L-Glutaminyl-tRNA(Gln) + 60 Glycyl-tRNA(Gly) + 12 L-Histidyl-tRNA(His) + 43 L-Isoleucyl-tRNA(Ile) + 45 L-Leucyl-tRNA(Leu) + 44 L-Lysine-tRNA (Lys) + 24 L-Methionyl-tRNA (Met) + 22 L-Phenylalanyl-tRNA(Phe) + 28 L-Prolyl-tRNA(Pro) + 45 L-Seryl-tRNA(Ser) + 35 L-Threonyl-tRNA(Thr) + 3 L-Tryptophanyl-tRNA(Trp) + 35 L-Valyl-tRNA(Val) + 34 L-Aspartyl-tRNA(Asp) + 35 L-Glutamyl-tRNA(Glu) → 2438 H+ + 2438 Phosphate + 1219 ADP + 1219 GDP + 17 tRNA(Tyr) + 47 tRNA(Ala) + 23 tRNA(Arg) + 24 tRNA(Asn) + 13 tRNA(Cys) + 20 tRNA(Gln) + 60 tRNA(Gly) + 12 tRNA(His) + 43 tRNA(Ile) + 45 tRNA(Leu) + 44 tRNA(Lys) + 24 tRNA(Met) + 22 tRNA(Phe) + 28 tRNA(Pro) + 45 tRNA(Ser) + 35 tRNA(Thr) + 3 tRNA(Trp) + 35 tRNA(Val) + 34 tRNA(Asp) + 35 tRNA (Glu) + PAS_chr1-4_0458_peptide | cytoplasm | - | - | -
r_PAS_chr1-4_0459_peptide_translation | 1714 H2O + 857 ATP + 857 GTP + 17 L-Tyrosyl-tRNA(Tyr) + 11 L-Alanyl-tRNA(Ala) + 17 L-Arginyl-tRNA(Arg) + 33 L-Asparaginyl-tRNA(Asn) + 3 L-Cysteinyl-tRNA(Cys) + 23 L-Glutaminyl-tRNA(Gln) + 19 Glycyl-tRNA(Gly) + 8 L-Histidyl-tRNA(His) + 27 L-Isoleucyl-tRNA(Ile) + 61 L-Leucyl-tRNA(Leu) + 21 L-Lysine-tRNA (Lys) + 12 L-Methionyl-tRNA (Met) + 20 L-Phenylalanyl-tRNA(Phe) + 15 L-Prolyl-tRNA(Pro) + 41 L-Seryl-tRNA(Ser) + 22 L-Threonyl-tRNA(Thr) + 6 L-Tryptophanyl-tRNA(Trp) + 23 L-Valyl-tRNA(Val) + 20 L-Aspartyl-tRNA(Asp) + 29 L-Glutamyl-tRNA(Glu) → 1714 H+ + 1714 Phosphate + 857 ADP + 857 GDP + 17 tRNA(Tyr) + 11 tRNA(Ala) + 17 tRNA(Arg) + 33 tRNA(Asn) + 3 tRNA(Cys) + 23 tRNA(Gln) + 19 tRNA(Gly) + 8 tRNA(His) + 27 tRNA(Ile) + 61 tRNA(Leu) + 21 tRNA(Lys) + 12 tRNA(Met) + 20 tRNA(Phe) + 15 tRNA(Pro) + 41 tRNA(Ser) + 22 tRNA(Thr) + 6 tRNA(Trp) + 23 tRNA(Val) + 20 tRNA(Asp) + 29 tRNA (Glu) + PAS_chr1-4_0459_peptide | cytoplasm | - | - | -
r_PAS_chr1-4_0463_peptide_translation | 1846 H2O + 923 ATP + 923 GTP + 18 L-Tyrosyl-tRNA(Tyr) + 28 L-Alanyl-tRNA(Ala) + 21 L-Arginyl-tRNA(Arg) + 23 L-Asparaginyl-tRNA(Asn) + 9 L-Cysteinyl-tRNA(Cys) + 24 L-Glutaminyl-tRNA(Gln) + 27 Glycyl-tRNA(Gly) + 8 L-Histidyl-tRNA(His) + 26 L-Isoleucyl-tRNA(Ile) + 39 L-Leucyl-tRNA(Leu) + 45 L-Lysine-tRNA (Lys) + 6 L-Methionyl-tRNA (Met) + 20 L-Phenylalanyl-tRNA(Phe) + 19 L-Prolyl-tRNA(Pro) + 24 L-Seryl-tRNA(Ser) + 14 L-Threonyl-tRNA(Thr) + 6 L-Tryptophanyl-tRNA(Trp) + 30 L-Valyl-tRNA(Val) + 24 L-Aspartyl-tRNA(Asp) + 50 L-Glutamyl-tRNA(Glu) → 1846 H+ + 1846 Phosphate + 923 ADP + 923 GDP + 18 tRNA(Tyr) + 28 tRNA(Ala) + 21 tRNA(Arg) + 23 tRNA(Asn) + 9 tRNA(Cys) + 24 tRNA(Gln) + 27 tRNA(Gly) + 8 tRNA(His) + 26 tRNA(Ile) + 39 tRNA(Leu) + 45 tRNA(Lys) + 6 tRNA(Met) + 20 tRNA(Phe) + 19 tRNA(Pro) + 24 tRNA(Ser) + 14 tRNA(Thr) + 6 tRNA(Trp) + 30 tRNA(Val) + 24 tRNA(Asp) + 50 tRNA (Glu) + PAS_chr1-4_0463_peptide | cytoplasm | - | - | -
r_PAS_chr1-4_0465_peptide_translation | 1162 H2O + 581 ATP + 581 GTP + 9 L-Tyrosyl-tRNA(Tyr) + 33 L-Alanyl-tRNA(Ala) + 15 L-Arginyl-tRNA(Arg) + 17 L-Asparaginyl-tRNA(Asn) + L-Cysteinyl-tRNA(Cys) + 6 L-Glutaminyl-tRNA(Gln) + 13 Glycyl-tRNA(Gly) + 3 L-Histidyl-tRNA(His) + 22 L-Isoleucyl-tRNA(Ile) + 25 L-Leucyl-tRNA(Leu) + 22 L-Lysine-tRNA (Lys) + 7 L-Methionyl-tRNA (Met) + 9 L-Phenylalanyl-tRNA(Phe) + 6 L-Prolyl-tRNA(Pro) + 28 L-Seryl-tRNA(Ser) + 20 L-Threonyl-tRNA(Thr) + 18 L-Valyl-tRNA(Val) + 16 L-Aspartyl-tRNA(Asp) + 20 L-Glutamyl-tRNA(Glu) → 1162 H+ + 1162 Phosphate + 581 ADP + 581 GDP + 9 tRNA(Tyr) + 33 tRNA(Ala) + 15 tRNA(Arg) + 17 tRNA(Asn) + tRNA(Cys) + 6 tRNA(Gln) + 13 tRNA(Gly) + 3 tRNA(His) + 22 tRNA(Ile) + 25 tRNA(Leu) + 22 tRNA(Lys) + 7 tRNA(Met) + 9 tRNA(Phe) + 6 tRNA(Pro) + 28 tRNA(Ser) + 20 tRNA(Thr) + 18 tRNA(Val) + 16 tRNA(Asp) + 20 tRNA (Glu) + PAS_chr1-4_0465_peptide | cytoplasm | - | - | -
r_PAS_chr1-4_0468_peptide_translation | 2010 H2O + 1005 ATP + 1005 GTP + 25 L-Tyrosyl-tRNA(Tyr) + 33 L-Alanyl-tRNA(Ala) + 27 L-Arginyl-tRNA(Arg) + 27 L-Asparaginyl-tRNA(Asn) + 9 L-Cysteinyl-tRNA(Cys) + 18 L-Glutaminyl-tRNA(Gln) + 36 Glycyl-tRNA(Gly) + 12 L-Histidyl-tRNA(His) + 23 L-Isoleucyl-tRNA(Ile) + 38 L-Leucyl-tRNA(Leu) + 27 L-Lysine-tRNA (Lys) + 9 L-Methionyl-tRNA (Met) + 23 L-Phenylalanyl-tRNA(Phe) + 19 L-Prolyl-tRNA(Pro) + 41 L-Seryl-tRNA(Ser) + 28 L-Threonyl-tRNA(Thr) + 5 L-Tryptophanyl-tRNA(Trp) + 41 L-Valyl-tRNA(Val) + 25 L-Aspartyl-tRNA(Asp) + 36 L-Glutamyl-tRNA(Glu) → 2010 H+ + 2010 Phosphate + 1005 ADP + 1005 GDP + 25 tRNA(Tyr) + 33 tRNA(Ala) + 27 tRNA(Arg) + 27 tRNA(Asn) + 9 tRNA(Cys) + 18 tRNA(Gln) + 36 tRNA(Gly) + 12 tRNA(His) + 23 tRNA(Ile) + 38 tRNA(Leu) + 27 tRNA(Lys) + 9 tRNA(Met) + 23 tRNA(Phe) + 19 tRNA(Pro) + 41 tRNA(Ser) + 28 tRNA(Thr) + 5 tRNA(Trp) + 41 tRNA(Val) + 25 tRNA(Asp) + 36 tRNA (Glu) + PAS_chr1-4_0468_peptide | cytoplasm | - | - | -
r_PAS_chr1-4_0470_peptide_translation | 2494 H2O + 1247 ATP + 1247 GTP + 35 L-Tyrosyl-tRNA(Tyr) + 22 L-Alanyl-tRNA(Ala) + 18 L-Arginyl-tRNA(Arg) + 31 L-Asparaginyl-tRNA(Asn) + 6 L-Cysteinyl-tRNA(Cys) + 20 L-Glutaminyl-tRNA(Gln) + 21 Glycyl-tRNA(Gly) + 12 L-Histidyl-tRNA(His) + 55 L-Isoleucyl-tRNA(Ile) + 98 L-Leucyl-tRNA(Leu) + 42 L-Lysine-tRNA (Lys) + 13 L-Methionyl-tRNA (Met) + 38 L-Phenylalanyl-tRNA(Phe) + 20 L-Prolyl-tRNA(Pro) + 58 L-Seryl-tRNA(Ser) + 34 L-Threonyl-tRNA(Thr) + 13 L-Tryptophanyl-tRNA(Trp) + 40 L-Valyl-tRNA(Val) + 25 L-Aspartyl-tRNA(Asp) + 22 L-Glutamyl-tRNA(Glu) → 2494 H+ + 2494 Phosphate + 1247 ADP + 1247 GDP + 35 tRNA(Tyr) + 22 tRNA(Ala) + 18 tRNA(Arg) + 31 tRNA(Asn) + 6 tRNA(Cys) + 20 tRNA(Gln) + 21 tRNA(Gly) + 12 tRNA(His) + 55 tRNA(Ile) + 98 tRNA(Leu) + 42 tRNA(Lys) + 13 tRNA(Met) + 38 tRNA(Phe) + 20 tRNA(Pro) + 58 tRNA(Ser) + 34 tRNA(Thr) + 13 tRNA(Trp) + 40 tRNA(Val) + 25 tRNA(Asp) + 22 tRNA (Glu) + PAS_chr1-4_0470_peptide | cytoplasm | - | - | -
r_PAS_chr1-4_0475_peptide_translation | 1982 H2O + 991 ATP + 991 GTP + 27 L-Tyrosyl-tRNA(Tyr) + 27 L-Alanyl-tRNA(Ala) + 22 L-Arginyl-tRNA(Arg) + 23 L-Asparaginyl-tRNA(Asn) + 4 L-Cysteinyl-tRNA(Cys) + 19 L-Glutaminyl-tRNA(Gln) + 18 Glycyl-tRNA(Gly) + 8 L-Histidyl-tRNA(His) + 49 L-Isoleucyl-tRNA(Ile) + 55 L-Leucyl-tRNA(Leu) + 18 L-Lysine-tRNA (Lys) + 5 L-Methionyl-tRNA (Met) + 44 L-Phenylalanyl-tRNA(Phe) + 22 L-Prolyl-tRNA(Pro) + 34 L-Seryl-tRNA(Ser) + 38 L-Threonyl-tRNA(Thr) + 12 L-Tryptophanyl-tRNA(Trp) + 33 L-Valyl-tRNA(Val) + 17 L-Aspartyl-tRNA(Asp) + 20 L-Glutamyl-tRNA(Glu) → 1982 H+ + 1982 Phosphate + 991 ADP + 991 GDP + 27 tRNA(Tyr) + 27 tRNA(Ala) + 22 tRNA(Arg) + 23 tRNA(Asn) + 4 tRNA(Cys) + 19 tRNA(Gln) + 18 tRNA(Gly) + 8 tRNA(His) + 49 tRNA(Ile) + 55 tRNA(Leu) + 18 tRNA(Lys) + 5 tRNA(Met) + 44 tRNA(Phe) + 22 tRNA(Pro) + 34 tRNA(Ser) + 38 tRNA(Thr) + 12 tRNA(Trp) + 33 tRNA(Val) + 17 tRNA(Asp) + 20 tRNA (Glu) + PAS_chr1-4_0475_peptide | cytoplasm | - | - | -
r_PAS_chr1-4_0479_peptide_translation | 2310 H2O + 1155 ATP + 1155 GTP + 21 L-Tyrosyl-tRNA(Tyr) + 57 L-Alanyl-tRNA(Ala) + 23 L-Arginyl-tRNA(Arg) + 15 L-Asparaginyl-tRNA(Asn) + 10 L-Cysteinyl-tRNA(Cys) + 12 L-Glutaminyl-tRNA(Gln) + 47 Glycyl-tRNA(Gly) + 8 L-Histidyl-tRNA(His) + 42 L-Isoleucyl-tRNA(Ile) + 64 L-Leucyl-tRNA(Leu) + 23 L-Lysine-tRNA (Lys) + 17 L-Methionyl-tRNA (Met) + 38 L-Phenylalanyl-tRNA(Phe) + 23 L-Prolyl-tRNA(Pro) + 48 L-Seryl-tRNA(Ser) + 28 L-Threonyl-tRNA(Thr) + 13 L-Tryptophanyl-tRNA(Trp) + 49 L-Valyl-tRNA(Val) + 16 L-Aspartyl-tRNA(Asp) + 23 L-Glutamyl-tRNA(Glu) → 2310 H+ + 2310 Phosphate + 1155 ADP + 1155 GDP + 21 tRNA(Tyr) + 57 tRNA(Ala) + 23 tRNA(Arg) + 15 tRNA(Asn) + 10 tRNA(Cys) + 12 tRNA(Gln) + 47 tRNA(Gly) + 8 tRNA(His) + 42 tRNA(Ile) + 64 tRNA(Leu) + 23 tRNA(Lys) + 17 tRNA(Met) + 38 tRNA(Phe) + 23 tRNA(Pro) + 48 tRNA(Ser) + 28 tRNA(Thr) + 13 tRNA(Trp) + 49 tRNA(Val) + 16 tRNA(Asp) + 23 tRNA (Glu) + PAS_chr1-4_0479_peptide | cytoplasm | - | - | -
r_PAS_chr1-4_0487_peptide_translation | 714 H2O + 357 ATP + 357 GTP + 11 L-Tyrosyl-tRNA(Tyr) + 18 L-Alanyl-tRNA(Ala) + 11 L-Arginyl-tRNA(Arg) + 4 L-Asparaginyl-tRNA(Asn) + L-Cysteinyl-tRNA(Cys) + 7 L-Glutaminyl-tRNA(Gln) + 14 Glycyl-tRNA(Gly) + 5 L-Histidyl-tRNA(His) + 10 L-Isoleucyl-tRNA(Ile) + 23 L-Leucyl-tRNA(Leu) + 6 L-Lysine-tRNA (Lys) + 2 L-Methionyl-tRNA (Met) + 8 L-Phenylalanyl-tRNA(Phe) + 7 L-Prolyl-tRNA(Pro) + 14 L-Seryl-tRNA(Ser) + 12 L-Threonyl-tRNA(Thr) + 2 L-Tryptophanyl-tRNA(Trp) + 14 L-Valyl-tRNA(Val) + 4 L-Aspartyl-tRNA(Asp) + 5 L-Glutamyl-tRNA(Glu) → 714 H+ + 714 Phosphate + 357 ADP + 357 GDP + 11 tRNA(Tyr) + 18 tRNA(Ala) + 11 tRNA(Arg) + 4 tRNA(Asn) + tRNA(Cys) + 7 tRNA(Gln) + 14 tRNA(Gly) + 5 tRNA(His) + 10 tRNA(Ile) + 23 tRNA(Leu) + 6 tRNA(Lys) + 2 tRNA(Met) + 8 tRNA(Phe) + 7 tRNA(Pro) + 14 tRNA(Ser) + 12 tRNA(Thr) + 2 tRNA(Trp) + 14 tRNA(Val) + 4 tRNA(Asp) + 5 tRNA (Glu) + PAS_chr1-4_0487_peptide | cytoplasm | - | - | -
r_PAS_chr1-4_0489_peptide_translation | 1582 H2O + 791 ATP + 791 GTP + 14 L-Tyrosyl-tRNA(Tyr) + 37 L-Alanyl-tRNA(Ala) + 14 L-Arginyl-tRNA(Arg) + 17 L-Asparaginyl-tRNA(Asn) + L-Cysteinyl-tRNA(Cys) + 13 L-Glutaminyl-tRNA(Gln) + 31 Glycyl-tRNA(Gly) + 14 L-Histidyl-tRNA(His) + 24 L-Isoleucyl-tRNA(Ile) + 37 L-Leucyl-tRNA(Leu) + 20 L-Lysine-tRNA (Lys) + 5 L-Methionyl-tRNA (Met) + 16 L-Phenylalanyl-tRNA(Phe) + 15 L-Prolyl-tRNA(Pro) + 38 L-Seryl-tRNA(Ser) + 25 L-Threonyl-tRNA(Thr) + 2 L-Tryptophanyl-tRNA(Trp) + 29 L-Valyl-tRNA(Val) + 18 L-Aspartyl-tRNA(Asp) + 25 L-Glutamyl-tRNA(Glu) → 1582 H+ + 1582 Phosphate + 791 ADP + 791 GDP + 14 tRNA(Tyr) + 37 tRNA(Ala) + 14 tRNA(Arg) + 17 tRNA(Asn) + tRNA(Cys) + 13 tRNA(Gln) + 31 tRNA(Gly) + 14 tRNA(His) + 24 tRNA(Ile) + 37 tRNA(Leu) + 20 tRNA(Lys) + 5 tRNA(Met) + 16 tRNA(Phe) + 15 tRNA(Pro) + 38 tRNA(Ser) + 25 tRNA(Thr) + 2 tRNA(Trp) + 29 tRNA(Val) + 18 tRNA(Asp) + 25 tRNA (Glu) + PAS_chr1-4_0489_peptide | cytoplasm | - | - | -
r_PAS_chr1-4_0496_peptide_translation | 1982 H2O + 991 ATP + 991 GTP + 17 L-Tyrosyl-tRNA(Tyr) + 26 L-Alanyl-tRNA(Ala) + 20 L-Arginyl-tRNA(Arg) + 32 L-Asparaginyl-tRNA(Asn) + 4 L-Cysteinyl-tRNA(Cys) + 26 L-Glutaminyl-tRNA(Gln) + 31 Glycyl-tRNA(Gly) + 6 L-Histidyl-tRNA(His) + 26 L-Isoleucyl-tRNA(Ile) + 55 L-Leucyl-tRNA(Leu) + 33 L-Lysine-tRNA (Lys) + 6 L-Methionyl-tRNA (Met) + 25 L-Phenylalanyl-tRNA(Phe) + 21 L-Prolyl-tRNA(Pro) + 41 L-Seryl-tRNA(Ser) + 22 L-Threonyl-tRNA(Thr) + 6 L-Tryptophanyl-tRNA(Trp) + 33 L-Valyl-tRNA(Val) + 23 L-Aspartyl-tRNA(Asp) + 42 L-Glutamyl-tRNA(Glu) → 1982 H+ + 1982 Phosphate + 991 ADP + 991 GDP + 17 tRNA(Tyr) + 26 tRNA(Ala) + 20 tRNA(Arg) + 32 tRNA(Asn) + 4 tRNA(Cys) + 26 tRNA(Gln) + 31 tRNA(Gly) + 6 tRNA(His) + 26 tRNA(Ile) + 55 tRNA(Leu) + 33 tRNA(Lys) + 6 tRNA(Met) + 25 tRNA(Phe) + 21 tRNA(Pro) + 41 tRNA(Ser) + 22 tRNA(Thr) + 6 tRNA(Trp) + 33 tRNA(Val) + 23 tRNA(Asp) + 42 tRNA (Glu) + PAS_chr1-4_0496_peptide | cytoplasm | - | - | -